# Chlorocyclohexane and chlorobenzene degradation - Bacillus subtilis BSn5
KEGG pathway bsn00361
Organism: Bacillus subtilis BSn5 (Prokaryotes > Bacteria > Bacilli > Bacillus)
Genes are placed on KEGG's reference pathway by orthology. The organism may not use every step.
Only part of this genome's gene assignments is listed here.
Class: Metabolism > Xenobiotics biodegradation and metabolism

Reactions
- Chloroacetic acid => Glycolate. Chloroacetic acid + H2O <=> Glycolate + Hydrochloric acid (R05287, EC 3.8.1.2). Catalysed by 2-haloacid dehalogenase: BSn5_15575.
- 4-Chlorocatechol => 5-Chloro-2-hydroxymuconic semialdehyde. 4-Chlorocatechol + Oxygen <=> 5-Chloro-2-hydroxymuconic semialdehyde (R05406, EC 1.13.11.2). Catalysed by catechol 2,3-dioxygenase: BSn5_16020.
